A KEGG organism pathway
Organism: Chlorobium phaeobacteroides DSM 266 (Prokaryotes > Bacteria > Chlorobiota > Chlorobium)
Genes are placed on KEGG's reference pathway by orthology. The organism may not use every step.

## Reactions
* L-Alanine <=> D-Alanine (R00401, EC 5.1.1.1). Catalysed by alanine racemase: Cpha266_2284.
* D-Alanine => D-Alanyl-D-alanine. ATP + 2 D-Alanine <=> ADP + Orthophosphate + D-Alanyl-D-alanine (R01150, EC 6.3.2.4). Catalysed by D-alanine-D-alanine ligase: Cpha266_1662.
* D-Glutamine => D-Glutamate. D-Glutamine + H2O <=> D-Glutamate + Ammonia (R01579, EC 3.5.1.2). Catalysed by phosphoribosylformylglycinamidine synthase subunit PurQ / glutaminase: Cpha266_1655.
* D-Glutamate => UDP-N-acetylmuramoyl-L-alanyl-D-glutamate. ATP + UDP-N-acetylmuramoyl-L-alanine + D-Glutamate <=> ADP + Orthophosphate + UDP-N-acetylmuramoyl-L-alanyl-D-glutamate (R02783, EC 6.3.2.9). Catalysed by UDP-N-acetylmuramoylalanine--D-glutamate ligase: Cpha266_2723.
* L-Glutamate <=> D-Glutamate (R00260, EC 5.1.1.3). Catalysed by glutamate racemase: Cpha266_0415.
* LL-2,6-Diaminoheptanedioate <=> meso-2,6-Diaminoheptanedioate (R02735, EC 5.1.1.7). Catalysed by diaminopimelate epimerase: Cpha266_0218.
* meso-2,6-Diaminoheptanedioate => L-Lysine. meso-2,6-Diaminoheptanedioate <=> L-Lysine + CO2 (R00451, EC 4.1.1.20). Catalysed by diaminopimelate decarboxylase: Cpha266_1724.

This pathway is D-Amino acid metabolism - Chlorobium phaeobacteroides DSM 266.
KEGG pathway cph00470
Class: Metabolism > Metabolism of other amino acids
